# Glycerophospholipid metabolism - Chlamydia trachomatis L2b/Ams1
KEGG pathway ctrm00564
Organism: Chlamydia trachomatis L2b/Ams1 (Prokaryotes > Bacteria > Chlamydiota > Chlamydia)
The steps and any description are KEGG's general ones. This genome's genes are matched to them by orthology.
Class: Metabolism > Lipid metabolism

Phosphatidylethanolamine (PE) biosynthesis, PA => PS => PE (module M00093, complete in this genome):
Step 1: Phosphatidate => CDP-diacylglycerol. CTP + Phosphatidate <=> Diphosphate + CDP-diacylglycerol (R01799, EC 2.7.7.41). Catalysed by phosphatidate cytidylyltransferase: L2BAMS1_00470.
Step 2: CDP-diacylglycerol => Phosphatidylserine. CDP-diacylglycerol + L-Serine <=> CMP + Phosphatidylserine (R01800, EC 2.7.8.8). Catalysed by CDP-diacylglycerol---serine O-phosphatidyltransferase: L2BAMS1_00879.
Step 3: Phosphatidylserine => Phosphatidylethanolamine. Phosphatidylserine <=> Phosphatidylethanolamine + CO2 (R02055, EC 4.1.1.65). Catalysed by phosphatidylserine decarboxylase: L2BAMS1_00738.

Further reactions:
- sn-Glycerol 3-phosphate <=> Glycerone phosphate. sn-Glycerol 3-phosphate + NAD+ <=> Glycerone phosphate + NADH + H+ (R00842, EC 1.1.1.94). Catalysed by glycerol-3-phosphate dehydrogenase (NAD(P)+): L2BAMS1_00754.
- 1-Acyl-sn-glycerol 3-phosphate => Phosphatidate. Phosphatidate + CoA <=> 1-Acyl-sn-glycerol 3-phosphate + Acyl-CoA (R02241, EC 2.3.1.51). Catalysed by 1-acyl-sn-glycerol-3-phosphate acyltransferase: L2BAMS1_00472, L2BAMS1_00823.
- sn-Glycerol 3-phosphate <=> Glycerone phosphate. sn-Glycerol 3-phosphate + NADP+ <=> Glycerone phosphate + NADPH + H+ (R00844, EC 1.1.1.94). Catalysed by glycerol-3-phosphate dehydrogenase (NAD(P)+): L2BAMS1_00754.
- sn-Glycerol 3-phosphate => 1-Acyl-sn-glycerol 3-phosphate. sn-Glycerol 3-phosphate + Acyl-CoA <=> 1-Acyl-sn-glycerol 3-phosphate + CoA (R00851, EC 2.3.1.15). Catalysed by glycerol-3-phosphate O-acyltransferase: L2BAMS1_00857.
- CDP-diacylglycerol => Phosphatidylglycerophosphate. CDP-diacylglycerol + sn-Glycerol 3-phosphate <=> CMP + Phosphatidylglycerophosphate (R01801, EC 2.7.8.5). Catalysed by CDP-diacylglycerol---glycerol-3-phosphate 3-phosphatidyltransferase: L2BAMS1_00520, L2BAMS1_00845.

Compounds on the reference map, across all species:
Acyl-CoA; L-Serine; Acetaldehyde; sn-Glycerol 3-phosphate; Glycerone phosphate; Choline; Phosphatidylcholine; Ethanolamine; CDP-diacylglycerol; CDP-choline; Phosphatidylglycerol; Ethanolamine phosphate; Phosphatidylethanolamine; Phosphatidate; CDP-glycerol; CDP-ethanolamine; Choline phosphate; sn-Glycerol 1-phosphate; 1,2-Diacyl-sn-glycerol; sn-Glycero-3-phosphocholine; 1-Acyl-sn-glycerol 3-phosphate; 1-Phosphatidyl-D-myo-inositol; N-Methylethanolamine phosphate; sn-Glycero-3-phosphoethanolamine; Phosphatidyl-N-methylethanolamine; Acetylcholine; Phosphatidylserine; Acylglycerone phosphate; 1-Acylglycerophosphoinositol; L-Serine-phosphoethanolamine; Phosphatidylglycerophosphate; 2-Acyl-sn-glycerol 3-phosphate; 1-Acyl-sn-glycero-3-phosphocholine; 2-Acyl-sn-glycero-3-phosphocholine; Phosphatidyl-N-dimethylethanolamine; 1-Acyl-sn-glycero-3-phosphoethanolamine; 3-(O-Geranylgeranyl)-sn-glycerol 1-phosphate; 2,3-Bis-(O-geranylgeranyl)-sn-glycerol 1-phosphate; 2-Acyl-sn-glycero-3-phosphoethanolamine; 2-Acyl-sn-glycero-3-phosphoserine; Aminoacyl-phosphatidylglycerol; Cardiolipin; Triethanolamine; Diethanolamine; Phosphodimethylethanolamine; CDP-2,3-bis-(O-geranylgeranyl)-sn-glycerol; 1-Acyl-sn-glycero-3-phosphoserine; 1-Acyl-sn-glycero-3-phosphoglycerol; Monolysocardiolipin; Diacylglycerylhomoserine; Diacylglyceryl-N,N,N-trimethylhomoserine; 2,3-Bis-(O-geranylgeranyl)-sn-glycero-1-phospho-L-serine; 2,3-Bis-(O-phytanyl)-sn-glycerol 1-phosphate; Heptaprenylglyceryl phosphate; Heptaprenylglycerol; Diacetylheptaprenylglycerol

Modules complete in this genome:
- Phosphatidylethanolamine (PE) biosynthesis, PA => PS => PE (M00093)

Related pathways:
- Glycolysis / Gluconeogenesis; Glycine, serine and threonine metabolism; Glycerolipid metabolism; Pyruvate metabolism
